One subsystem of SRR9206226.asm1 (Gibbons-Lab/2021_microbiome_course_data), a genome-scale metabolic model of an organism or community that the file does not name: 3 reactions and 6 genes.
The model file names no subsystems; reactions are grouped by the subsystem or pathway that their identifiers have in BiGG, VMH, KEGG or MetaCyc, so a group may be only a fragment of its pathway.

reaction | equation | compartment | EC | gene rule | PMID
Dihydrofolate reductase (NAD+) | 7,8-Dihydrofolate + H+ + Nicotinamide adenine dinucleotide - reduced → Nicotinamide adenine dinucleotide + 5,6,7,8-Tetrahydrofolate | cytosol | 1.5.1.3 | k141_14_242 or k141_14_243 | -
Glycine cleavage complex | S Aminomethyldihydrolipoylprotein CH6NS2X + 5,6,7,8-Tetrahydrofolate → Dihydrolipolprotein H2S2X + 5,10-Methylenetetrahydrofolate + Ammonium | cytosol | 2.1.2.10 | k141_21_147 or k141_21_149 or (k141_21_148 and k141_21_149) | -
FGFT_1 | N1-(5-Phospho-D-ribosyl)glycinamide + H2O + 5,10-Methenyltetrahydrofolate → N2-Formyl-N1-(5-phospho-D-ribosyl)glycinamide + 2 H+ + 5,6,7,8-Tetrahydrofolate | cytosol | - | k141_10_3 | -

Subsystem: One carbon pool by folate